GCA_001729785.1 (dienerlab/2026_strain_course): L-asparagine degradation I
Organism: an organism or community that the file does not name
4 reactions and 4 genes.

1. L-Glutamine amidohydrolase (rxn00189_c0), EC 3.5.1.38, 3.5.1.1
   H2O + L-Glutamine -> NH3 + L-Glutamate  (cytosol)
   Genes: CP017183_1_2768 or CP017183_1_1736
   KEGG R00256; MetaNetX MNXR100030

2. L-Asparagine amidohydrolase (rxn00342_c0), EC 3.5.1.38, 3.5.1.1
   H2O + L-Asparagine -> NH3 + L-Aspartate  (cytosol)
   Genes: CP017183_1_2768 or CP017183_1_1736
   KEGG R00485; MetaNetX MNXR96056

3. L-Aspartate ammonia-lyase (rxn00347_c0), EC 4.3.1.1
   L-Aspartate -> NH3 + Fumarate  (cytosol)
   Genes: CP017183_1_2768 or CP017183_1_1736 or CP017183_1_1932 or CP017183_1_362
   KEGG R00490; MetaNetX MNXR96099

4. D-Glutamine amidohydrolase (rxn01153_c0), EC 3.5.1.38, 3.5.1.1
   H2O + D-Glutamine -> NH3 + D-Glutamate  (cytosol)
   Genes: CP017183_1_2768 or CP017183_1_1736
   KEGG R01579; MetaNetX MNXR107063

Genes: CP017183_1_2768, CP017183_1_1736, CP017183_1_1932, CP017183_1_362